Arginine and proline metabolism in Firmicutes bacterium CAG:145
Subsystem of 1263005.0 (lanl/friendlyNets), a genome-scale metabolic model of Firmicutes bacterium CAG:145. It holds 10 reactions and 8 genes.
The model file names no subsystems; reactions are grouped by the subsystem or pathway that their identifiers have in BiGG, VMH, KEGG or MetaCyc, so a group may be only a fragment of its pathway.

1. Acetyl-CoA:L-glutamate N-acetyltransferase (rxn00192_c0), EC 2.3.1.1
   Acetyl-CoA + L-Glutamate -> N-Acetyl-L-glutamate + CoA + H+  (cytosol)
   Genes: CDB03677.1 or CDB02229.1

2. L-Arginine iminohydrolase (rxn00395_c0), EC 3.5.3.6
   L-Arginine + H2O -> Citrulline + NH3  (cytosol)
   Genes: CDB02978.1

3. N-acetyl-L-citrulline amidohydrolase (rxn15972_c0), EC 3.5.1.16
   N-Acetyl-L-citrulline + H2O <-> Acetate + Citrulline  (cytosol)
   Genes: CDB03154.1

4. N2-Acetyl-L-ornithine amidohydrolase (rxn00469_c0), EC 3.5.1.14, 3.5.1.16
   N-Acetylornithine + H2O <-> Acetate + Ornithine  (cytosol)
   Genes: CDB03154.1

5. L-ornithine ammonia-lyase (cyclizing; L-proline-forming) (rxn00471_c0), EC 4.3.1.12
   Ornithine -> NH3 + L-Proline  (cytosol)
   Genes: CDB02620.1

6. Carbamoyl-phosphate:L-ornithine carbamoyltransferase (rxn01019_c0), EC 2.1.3.3
   Ornithine + Carbamoylphosphate -> Phosphate + H+ + Citrulline  (cytosol)
   Genes: CDB02979.1

7. L-Arginine amidinohydrolase (rxn00394_c0), EC 3.5.3.1
   H2O + L-Arginine -> Urea + Ornithine  (cytosol)
   Genes: CDB02297.1

8. 4-Aminobutyraldehyde:NAD+ oxidoreductase (rxn01459_c0), EC 1.2.1.3
   4-Aminobutanal + H2O + NADP -> GABA + NADPH + 2 H+  (cytosol)
   Genes: CDB03169.1

9. 4-aminobutanal:NAD+ 1-oxidoreductase (rxn01851_c0), EC 1.2.1.-, 1.2.1.19, 1.2.1.3
   H2O + NAD + 4-Aminobutanal -> NADH + 2 H+ + GABA  (cytosol)
   Genes: CDB03169.1

10. L-glutamate 5-semialdehyde dehydratase (spontaneous) (rxn02374_c0)
   L-Glutamate5-semialdehyde -> 1-Pyrroline-5-carboxylate + H2O + H+  (cytosol)

Genes: CDB03677.1, CDB02229.1, CDB02978.1, CDB02620.1, CDB02297.1, CDB03154.1, CDB03169.1, CDB02979.1